Cardiolipin Biosynthesis CL(a-13:0/a-17:0/a-17:0/i-18:0) (SMP0044355, PW045259)

Organism: Homo sapiens
Category: Disease

Reactions and transport
1. NADH + Dihydroxyacetone phosphate + Hydrogen Ion => NAD + Glycerol 3-phosphate; catalysed by Glycerol-3-phosphate dehydrogenase [NAD(+)], cytoplasmic (GPD1)
2. Anteisotridecanoyl-CoA + Glycerol 3-phosphate => Coenzyme A + LPA(a-13:0/0:0); catalysed by Glycerol-3-phosphate acyltransferase 1, mitochondrial (GPAM)
3. Anteisoheptadecanoyl-CoA + LPA(a-13:0/0:0) => Coenzyme A + PA(a-13:0/a-17:0); catalysed by 1-acyl-sn-glycerol-3-phosphate acyltransferase epsilon (AGPAT5)
4. Cytidine triphosphate + PA(a-13:0/a-17:0) => CDP-DG(a-13:0/a-17:0) + Pyrophosphate; catalysed by Phosphatidate cytidylyltransferase 2 (CDS2); EC 2.7.7.41
5. CDP-DG(a-13:0/a-17:0) + Glycerol 3-phosphate => Cytidine monophosphate + PGP(a-13:0/a-17:0); catalysed by CDP-diacylglycerol--glycerol-3-phosphate 3-phosphatidyltransferase, mitochondrial (PGS1); EC 2.7.8.5
6. Water + PGP(a-13:0/a-17:0) => PG(a-13:0/a-17:0) + Phosphate; catalysed by Phosphatidylglycerophosphatase and protein-tyrosine phosphatase 1 (PTPMT1)
7. CDP-DG(a-17:0/i-18:0) + PG(a-13:0/a-17:0) => Cytidine monophosphate + CL(a-13:0/a-17:0/a-17:0/i-18:0); catalysed by Cardiolipin synthase (CRLS1)

Linked pathways
Glycolysis via Dihydroxyacetone phosphate

Proteins
Phosphatidate cytidylyltransferase 2 (CDS2, O95674); Cardiolipin synthase (CRLS1, Q9UJA2); CDP-diacylglycerol--glycerol-3-phosphate 3-phosphatidyltransferase, mitochondrial (PGS1, Q32NB8); Glycerol-3-phosphate acyltransferase 1, mitochondrial (GPAM, Q9HCL2); Glycerol-3-phosphate dehydrogenase [NAD(+)], cytoplasmic (GPD1, P21695); Phosphatidylglycerophosphatase and protein-tyrosine phosphatase 1 (PTPMT1, Q8WUK0); 1-acyl-sn-glycerol-3-phosphate acyltransferase epsilon (AGPAT5, Q9NUQ2)

Metabolites
Anteisoheptadecanoyl-CoA; Anteisotridecanoyl-CoA; CDP-DG(a-13:0/a-17:0); CDP-DG(a-17:0/i-18:0); CL(a-13:0/a-17:0/a-17:0/i-18:0); Coenzyme A; Cytidine monophosphate; Cytidine triphosphate; Dihydroxyacetone phosphate; Glycerol 3-phosphate; Hydrogen Ion; LPA(a-13:0/0:0); NAD; NADH; PA(a-13:0/a-17:0); PG(a-13:0/a-17:0); PGP(a-13:0/a-17:0); Phosphate; Pyrophosphate; Water

Summary
Cardiolipin (CL) is an important component of the inner mitochondrial membrane where it constitutes about 20% of the total lipid composition. It is essential for the optimal function of numerous enzymes that are involved in mitochondrial energy metabolism. (Wikipedia) Cardiolipin biosynthesis occurs mainly in the mitochondria, but there also exists an alternative synthesis route for CDP-diacylglycerol that takes place in the endoplasmic reticulum. This second route may supplement this pathway. All membrane-localized enzymes are coloured dark green in the image. First, dihydroxyacetone phosphate (or glycerone phosphate) from glycolysis is used by the cytosolic enzyme glycerol-3-phosphate dehydrogenase [NAD(+)] to synthesize sn-glycerol 3-phosphate. Second, the mitochondrial outer membrane enzyme glycerol-3-phosphate acyltransferase esterifies an acyl-group to the sn-1 position of sn-glycerol 3-phosphate to form 1-acyl-sn-glycerol 3-phosphate (lysophosphatidic acid or LPA). Third, the enzyme 1-acyl-sn-glycerol-3-phosphate acyltransferase converts LPA into phosphatidic acid (PA or 1,2-diacyl-sn-glycerol 3-phosphate) by esterifying an acyl-group to the sn-2 position of the glycerol backbone. PA is then transferred to the inner mitochondrial membrane to continue cardiolipin synthesis. Fourth, magnesium-dependent phosphatidate cytidylyltransferase catalyzes the conversion of PA into CDP-diacylglycerol. Fifth, CDP-diacylglycerol--glycerol-3-phosphate 3-phosphatidyltransferase synthesizes phosphatidylglycerophosphate (PGP). Sixth, phosphatidylglycerophosphatase and protein-tyrosine phosphatase dephosphorylates PGP to form phosphatidylglycerol (PG). Last, cardiolipin synthase catalyzes the synthesis of cardiolipin by transferring a phosphatidyl group from a second CDP-diacylglycerol to PG. It requires a divalent metal cation cofactor. Newly synthesized cardiolipins undergo remodeling, a process carried out by the enzyme tafazzin. A mutated tafazzin gene disrupts this post-synthetic remodeling and causes Barth syndrome (BTHS), an X-linked human disease (PMID: 16973164). BTHS patients seem to lack acyl specificity and consequently, many potential cardiolipin species can exist (PMID: 16226238).

References
PMID 16678169, PMID 21173190, PMID 22409430, PMID 18238778, PMID 16460752, PMID 24549054, PMID 7772607, PMID 14702039, PMID 17974005